Sulfur cycle - Lacticaseibacillus paracasei LOCK919
KEGG pathway lcl01320
Organism: Lacticaseibacillus paracasei LOCK919 (Prokaryotes > Bacteria > Bacilli > Lacticaseibacillus)
Genes are placed on KEGG's reference pathway by orthology. The organism may not use every step.
Class: Pathway map

Sulfur is one of the six most common chemical elements CHNOPS that constitute living organisms. This map shows a biogeochemical cycle of sulfur compounds and how different microorganisms are responsible for chemical transformations under different environments including atmospheric, hydrospheric and lithospheric environments. Details of chemical reactions and responsible enzymes are shown in map00920 for Sulfur metabolism. Here chemical transformations are represented by KEGG modules, including sulfur reduction from elemental sulfur to hydrogen sulfide by sulfur-reducing bacteria and archaea, sulfide oxidation from hydrogen sulfide to elemental sulfur by sulfur-oxidizing phototrophs, sulfur oxidataion from thiosulfate to sulfate by sulfur-oxidizing chemotrophs, dissimilatory sulfate reduction by sulfate-reducing bacteria and archaea, and assimilatory sulfate reduction by both prokaryotes and eukaryotes excluding animals.

## Reactions
  Hydrogen sulfide => L-Cysteine. O-Acetyl-L-serine + Hydrogen sulfide <=> L-Cysteine + Acetate (R00897, EC 2.5.1.47). Catalysed by cysteine synthase: LOCK919_0570.

## Modules complete in this genome
  Cysteine biosynthesis, serine => cysteine (M00021)
